# De Novo Triacylglycerol Biosynthesis TG(16:1(9Z)/22:0/18:3(9Z,12Z,15Z)) (PW172446)

Organism: Rattus norvegicus
Category: Metabolic
Propagated by homology from PW022150

## Summary
A triglyceride (TG, triacylglycerol, TAG, or triacylglyceride) is an ester derived from glycerol and three fatty acids. Triglycerides are the main constituents of body fat in humans and other animals, as well as vegetable fat. They are also present in the blood to enable the bidirectional transference of adipose fat and blood glucose from the liver, and are a major component of human skin oils. (Wikipedia) De novo biosynthesis of triglycerides is also known as the phosphatidic acid pathway, and it is mainly associated with the liver and adipose tissue. All membrane-localized enzymes are coloured dark green in the image. First, dihydroxyacetone phosphate (or glycerone phosphate) from glycolysis is used by the cytosolic enzyme glycerol-3-phosphate dehydrogenase [NAD(+)] to synthesize sn-glycerol 3-phosphate. Second, the mitochondrial outer membrane enzyme glycerol-3-phosphate acyltransferase esterifies an acyl-group to the sn-1 position of sn-glycerol 3-phosphate to form 1-acyl-sn-glycerol 3-phosphate (lysophosphatidic acid or LPA). The next three steps are localized to the endoplasmic reticulum membrane. The enzyme 1-acyl-sn-glycerol-3-phosphate acyltransferase converts LPA into phosphatidic acid (1,2-diacyl-sn-glycerol 3-phosphate) by esterifying an acyl-group to the sn-2 position of the glycerol backbone. Next, magnesium-dependent phosphatidate phosphatase catalyzes the conversion of phosphatidic acid into diacylglycerol. Last, the enzyme diacylglycerol O-acyltransferase synthesizes triacylglycerol from diacylglycerol and a fatty acyl-CoA.

## Reactions among these elements
1. Dihydroxyacetone phosphate + NADH => Glycerol 3-phosphate + NAD; enzyme: Glycerol-3-phosphate dehydrogenase [NAD(+)], cytoplasmic
2. Palmitoleyl-CoA + Glycerol 3-phosphate => Coenzyme A + LysoPA(16:1(9Z)/0:0); enzyme: Glycerol-3-phosphate acyltransferase (Gpat2), glycerol-3-phosphate acyltransferase
3. LysoPA(16:1(9Z)/0:0) + Docosanoyl-CoA => Coenzyme A + PA(16:1(9Z)/22:0); enzyme: 1-Acyl-sn-glycerol-3-phosphate acyltransferase
4. PA(16:1(9Z)/22:0) + Water => DG(16:1(9Z)/22:0/0:0) + Phosphate; enzyme: Phosphatidate phosphatase
5. DG(16:1(9Z)/22:0/0:0) + α-Linolenoyl-CoA => TG(16:1(9Z)/22:0/18:3(9Z,12Z,15Z)) + Coenzyme A; enzyme: Diacylglycerol O-acyltransferase

## Proteins
Glycerol-3-phosphate dehydrogenase [NAD(+)], cytoplasmic (Gpd1, Q5I0F4)

## Metabolites
Coenzyme A; DG(16:1(9Z)/22:0/0:0); Dihydroxyacetone phosphate; Docosanoyl-CoA; Glycerol 3-phosphate; Hydrogen Ion; LysoPA(16:1(9Z)/0:0); NAD; NADH; PA(16:1(9Z)/22:0); Palmitoleyl-CoA; Phosphate; TG(16:1(9Z)/22:0/18:3(9Z,12Z,15Z)); Water; α-Linolenoyl-CoA